A KEGG organism pathway
Organism: Helicobacter pylori SJM180 (Prokaryotes > Bacteria > Campylobacterota > Helicobacter) (part 2 of 4)
The steps and any description are KEGG's general ones. This genome's genes are matched to them by orthology.

Reaction sequence 19
(5) Adenylated molybdopterin <=> Molybdoenzyme molybdenum cofactor. Adenylated molybdopterin + Molybdate <=> Molybdoenzyme molybdenum cofactor + AMP + H2O (R09735, EC 2.10.1.1). Catalysed by molybdopterin molybdotransferase: HPSJM_00925.

Reaction sequence 20
(1) Chorismate <=> 3-[(1-Carboxyvinyl)oxy]benzoate. Chorismate <=> 3-[(1-Carboxyvinyl)oxy]benzoate + H2O (R10666, EC 4.2.1.151). Catalysed by chorismate dehydratase: HPSJM_03945.
(2) 3-[(1-Carboxyvinyl)oxy]benzoate <=> 6-Amino-6-deoxyfutalosine. S-Adenosyl-L-methionine + 3-[(1-Carboxyvinyl)oxy]benzoate + H2O <=> 6-Amino-6-deoxyfutalosine + L-Methionine + HCO3- (R10667, EC 2.5.1.120). Catalysed by aminodeoxyfutalosine synthase: HPSJM_03330.
(3) 6-Amino-6-deoxyfutalosine <=> Dehypoxanthine futalosine. 6-Amino-6-deoxyfutalosine + H2O <=> Dehypoxanthine futalosine + Adenine (R10668, EC 3.2.2.30). Catalysed by adenosylhomocysteine/aminodeoxyfutalosine nucleosidase: HPSJM_00505.
(4) Dehypoxanthine futalosine <=> Cyclic dehypoxanthine futalosine. Dehypoxanthine futalosine + S-Adenosyl-L-methionine <=> Cyclic dehypoxanthine futalosine + 5'-Deoxyadenosine + L-Methionine (R08588, EC 1.21.98.1). Catalysed by cyclic dehypoxanthinyl futalosine synthase: HPSJM_03340.
(5) Cyclic dehypoxanthine futalosine <=> 1,4-Dihydroxy-6-naphthoate. Cyclic dehypoxanthine futalosine <=> 1,4-Dihydroxy-6-naphthoate + Glycerone (R08589, EC 4.1.99.29). Catalysed by 5,8-dihydroxy-2-naphthoate synthase: HPSJM_00830.

Reaction sequence 21
(1) IMP <=> N6-(1,2-Dicarboxyethyl)-AMP. GTP + IMP + L-Aspartate <=> GDP + Orthophosphate + N6-(1,2-Dicarboxyethyl)-AMP (R01135, EC 6.3.4.4). Catalysed by adenylosuccinate synthase: HPSJM_01400.
(2) N6-(1,2-Dicarboxyethyl)-AMP <=> AMP. N6-(1,2-Dicarboxyethyl)-AMP <=> Fumarate + AMP (R01083, EC 4.3.2.2). Catalysed by adenylosuccinate lyase: HPSJM_05500.
(3) AMP <=> ADP. ATP + AMP <=> 2 ADP (R00127, EC 2.7.4.3). Catalysed by adenylate kinase: adk (HPSJM_03130).
(4) ADP <=> ATP. ATP + NDP <=> ADP + Nucleoside triphosphate (R00331, EC 2.7.4.6). Catalysed by nucleoside-diphosphate kinase: ndk.

Reaction sequence 22
(1) D-Ribulose 5-phosphate <=> D-Arabinose 5-phosphate. D-Arabinose 5-phosphate <=> D-Ribulose 5-phosphate (R01530, EC 5.3.1.13). Catalysed by arabinose-5-phosphate isomerase: HPSJM_07235.
(2) D-Arabinose 5-phosphate <=> 3-Deoxy-D-manno-octulosonate 8-phosphate. 3-Deoxy-D-manno-octulosonate 8-phosphate + Orthophosphate <=> Phosphoenolpyruvate + D-Arabinose 5-phosphate + H2O (R03254, EC 2.5.1.55). Catalysed by 2-dehydro-3-deoxyphosphooctonate aldolase (KDO 8-P synthase): HPSJM_00015.
(3) 3-Deoxy-D-manno-octulosonate 8-phosphate <=> 3-Deoxy-D-manno-octulosonate. 3-Deoxy-D-manno-octulosonate 8-phosphate + H2O <=> 3-Deoxy-D-manno-octulosonate + Orthophosphate (R03350, EC 3.1.3.45). Catalysed by 3-deoxy-D-manno-octulosonate 8-phosphate phosphatase (KDO 8-P phosphatase): HPSJM_08115.
(4) 3-Deoxy-D-manno-octulosonate <=> CMP-3-deoxy-D-manno-octulosonate. CTP + 3-Deoxy-D-manno-octulosonate <=> Diphosphate + CMP-3-deoxy-D-manno-octulosonate (R03351, EC 2.7.7.38). Catalysed by 3-deoxy-manno-octulosonate cytidylyltransferase (CMP-KDO synthetase): HPSJM_01275.

Reaction sequence 23
(1) beta-D-Glucose 6-phosphate <=> D-Glucono-1,5-lactone 6-phosphate. beta-D-Glucose 6-phosphate + NADP+ <=> D-Glucono-1,5-lactone 6-phosphate + NADPH + H+ (R02736, EC 1.1.1.363, 1.1.1.49). Catalysed by glucose-6-phosphate 1-dehydrogenase: HPSJM_05435.
(2) D-Glucono-1,5-lactone 6-phosphate <=> 6-Phospho-D-gluconate. D-Glucono-1,5-lactone 6-phosphate + H2O <=> 6-Phospho-D-gluconate (R02035, EC 3.1.1.31). Catalysed by 6-phosphogluconolactonase: HPSJM_05440.
(3) 6-Phospho-D-gluconate <=> 2-Dehydro-3-deoxy-6-phospho-D-gluconate. 6-Phospho-D-gluconate <=> 2-Dehydro-3-deoxy-6-phospho-D-gluconate + H2O (R02036, EC 4.2.1.12). Catalysed by phosphogluconate dehydratase: HPSJM_05430.
(4) 2-Dehydro-3-deoxy-6-phospho-D-gluconate <=> D-Glyceraldehyde 3-phosphate + Pyruvate (R05605, EC 4.1.2.14). Catalysed by 2-dehydro-3-deoxyphosphogluconate aldolase / (4S)-4-hydroxy-2-oxoglutarate aldolase: HPSJM_05425.

Reaction sequence 24 (genes listed for only part of it)
(1) Acetyl-CoA <=> Malonyl-CoA. ATP + Acetyl-CoA + HCO3- <=> ADP + Orthophosphate + Malonyl-CoA (R00742, EC 6.4.1.2). Catalysed by acetyl-CoA carboxylase, biotin carboxylase subunit: HPSJM_05340; acetyl-CoA carboxylase carboxyl transferase subunit alpha: HPSJM_02825; acetyl-CoA carboxylase carboxyl transferase subunit beta: HPSJM_04845; acetyl-CoA carboxylase biotin carboxyl carrier protein: HPSJM_05335.
(2) Malonyl-CoA <=> Malonyl-[acyl-carrier protein]. Malonyl-CoA + Acyl-carrier protein <=> CoA + Malonyl-[acyl-carrier protein] (R01626, EC 2.3.1.39). Catalysed by [acyl-carrier-protein] S-malonyltransferase: HPSJM_00510.
(3) From the substrate of step 1: Acetyl-CoA <=> Acetyl-[acyl-carrier protein]. Reaction R01624. No gene is listed for this step.
(4) Acetyl-[acyl-carrier protein] + Malonyl-[acyl-carrier protein] <=> Acetoacetyl-[acp]. Reaction R04355 (HPSJM_02830), as in step 1 of reaction sequence 1.
- Alternative to steps 3-4: Acetyl-CoA + Malonyl-[acyl-carrier protein] <=> Acetoacetyl-[acp]. Acetyl-CoA + Malonyl-[acyl-carrier protein] <=> Acetoacetyl-[acp] + CoA + CO2 (R10707, EC 2.3.1.180). Catalysed by 3-oxoacyl-[acyl-carrier-protein] synthase III: HPSJM_01095.

Reaction sequence 25
(1) 5-(2-Hydroxyethyl)-4-methylthiazole <=> 4-Methyl-5-(2-phosphooxyethyl)thiazole. ATP + 5-(2-Hydroxyethyl)-4-methylthiazole <=> ADP + 4-Methyl-5-(2-phosphooxyethyl)thiazole (R04448, EC 2.7.1.50). Catalysed by hydroxyethylthiazole kinase: HPSJM_04300.
(2) New starting compound: 4-Amino-5-hydroxymethyl-2-methylpyrimidine <=> 4-Amino-2-methyl-5-(phosphooxymethyl)pyrimidine. ATP + 4-Amino-5-hydroxymethyl-2-methylpyrimidine <=> ADP + 4-Amino-2-methyl-5-(phosphooxymethyl)pyrimidine (R03471, EC 2.7.1.49). Catalysed by hydroxymethylpyrimidine/phosphomethylpyrimidine kinase: HPSJM_04295.
(3) 4-Amino-2-methyl-5-(phosphooxymethyl)pyrimidine <=> 4-Amino-5-hydroxymethyl-2-methylpyrimidine diphosphate. ATP + 4-Amino-2-methyl-5-(phosphooxymethyl)pyrimidine <=> ADP + 4-Amino-5-hydroxymethyl-2-methylpyrimidine diphosphate (R04509, EC 2.7.4.7). Catalysed by hydroxymethylpyrimidine/phosphomethylpyrimidine kinase: HPSJM_04295.
(4) 4-Amino-5-hydroxymethyl-2-methylpyrimidine diphosphate + 4-Methyl-5-(2-phosphooxyethyl)thiazole <=> Thiamin monophosphate. 4-Amino-5-hydroxymethyl-2-methylpyrimidine diphosphate + 4-Methyl-5-(2-phosphooxyethyl)thiazole <=> Diphosphate + Thiamin monophosphate (R03223, EC 2.5.1.3). Catalysed by thiamine-phosphate pyrophosphorylase: thiE (HPSJM_04290).

Reaction sequence 26
(1) alpha-D-Glucose <=> alpha-D-Glucose 6-phosphate. ATP + alpha-D-Glucose <=> ADP + alpha-D-Glucose 6-phosphate (R01786, EC 2.7.1.2). Catalysed by glucokinase: glk (HPSJM_05445).
(2) alpha-D-Glucose 6-phosphate <=> D-Glucose 1-phosphate. D-Glucose 1-phosphate <=> alpha-D-Glucose 6-phosphate (R00959, EC 5.4.2.2). Catalysed by phosphomannomutase / phosphoglucomutase: HPSJM_06375.
(3) D-Glucose 1-phosphate <=> UDP-glucose. UTP + D-Glucose 1-phosphate <=> Diphosphate + UDP-glucose (R00289, EC 2.7.7.9). Catalysed by UTP--glucose-1-phosphate uridylyltransferase: HPSJM_03290.

Reaction sequence 27
(1) Phosphatidate <=> CDP-diacylglycerol. CTP + Phosphatidate <=> Diphosphate + CDP-diacylglycerol (R01799, EC 2.7.7.41). Catalysed by phosphatidate cytidylyltransferase: HPSJM_01180.
(2) CDP-diacylglycerol <=> Phosphatidylserine. CDP-diacylglycerol + L-Serine <=> CMP + Phosphatidylserine (R01800, EC 2.7.8.8). Catalysed by CDP-diacylglycerol---serine O-phosphatidyltransferase: HPSJM_01990.
(3) Phosphatidylserine <=> Phosphatidylethanolamine. Phosphatidylserine <=> Phosphatidylethanolamine + CO2 (R02055, EC 4.1.1.65). Catalysed by phosphatidylserine decarboxylase: HPSJM_06810.

Reaction sequence 28
(1) L-Serine <=> O-Acetyl-L-serine. L-Serine + Acetyl-CoA <=> O-Acetyl-L-serine + CoA (R00586, EC 2.3.1.30). Catalysed by serine O-acetyltransferase: HPSJM_06050.
(2) O-Acetyl-L-serine + Hydrogen sulfide <=> L-Cysteine. O-Acetyl-L-serine + Hydrogen sulfide <=> L-Cysteine + Acetate (R00897, EC 2.5.1.47). Catalysed by cysteine synthase: HPSJM_00600.

Reaction sequence 29
(1) L-Proline <=> (S)-1-Pyrroline-5-carboxylate. L-Proline + Quinone <=> (S)-1-Pyrroline-5-carboxylate + Hydroquinone (R01253, EC 1.5.5.2). Catalysed by RHH-type transcriptional regulator, proline utilization regulon repressor / proline dehydrogenase / delta 1-pyrroline-5-carboxylate dehydrogenase: HPSJM_00305.
(2) (S)-1-Pyrroline-5-carboxylate <=> L-Glutamate 5-semialdehyde. L-Glutamate 5-semialdehyde <=> (S)-1-Pyrroline-5-carboxylate + H2O (R03314). Non-enzymatic.
(3) L-Glutamate 5-semialdehyde <=> L-Glutamate. L-Glutamate 5-semialdehyde + NADP+ + H2O <=> L-Glutamate + NADPH + H+ (R13148, EC 1.2.1.88). Catalysed by RHH-type transcriptional regulator, proline utilization regulon repressor / proline dehydrogenase / delta 1-pyrroline-5-carboxylate dehydrogenase: HPSJM_00305.

Reaction sequence 30
(1) GDP-mannose <=> GDP-4-dehydro-6-deoxy-D-mannose. GDP-mannose <=> GDP-4-dehydro-6-deoxy-D-mannose + H2O (R00888, EC 4.2.1.47). Catalysed by GDPmannose 4,6-dehydratase: HPSJM_00235.
(2) GDP-4-dehydro-6-deoxy-D-mannose <=> GDP-L-fucose. GDP-L-fucose + NADP+ <=> GDP-4-dehydro-6-deoxy-D-mannose + NADPH + H+ (R05692, EC 1.1.1.271). Catalysed by GDP-L-fucose synthase: HPSJM_00240.

Reaction sequence 31 (genes listed for only part of it)
(1) Acetyl-CoA + Oxaloacetate <=> Citrate. Reaction R00351 (gltA), as in step 1 of reaction sequence 6.
(2) Citrate <=> Isocitrate. Reaction R01325 (HPSJM_03950), as in step 2 of reaction sequence 6. Then: Reaction R01900 (HPSJM_03950), as in step 2 of reaction sequence 6. Alternatively: Reaction R01324 (HPSJM_03950), as in step 2 of reaction sequence 6.
(3) Isocitrate <=> 2-Oxoglutarate. Reaction R01899 (HPSJM_00155), as in step 3 of reaction sequence 6. Then: Reaction R00268 (HPSJM_00155), as in step 3 of reaction sequence 6. Alternatively: Reaction R00267 (HPSJM_00155), as in step 3 of reaction sequence 6.
(4) 2-Oxoglutarate + Enzyme N6-(lipoyl)lysine => [Dihydrolipoyllysine-residue succinyltransferase] S-succinyldihydrolipoyllysine. Reaction R00621 then R03316 or R01700. No gene is listed for this step.
(5) [Dihydrolipoyllysine-residue succinyltransferase] S-succinyldihydrolipoyllysine => Succinyl-CoA + Enzyme N6-(dihydrolipoyl)lysine. Reaction R02570. No gene is listed for this step.
(6) Enzyme N6-(dihydrolipoyl)lysine <=> Enzyme N6-(lipoyl)lysine. Reaction R07618. No gene is listed for this step.
- Alternative to steps 4-5: 2-Oxoglutarate <=> Succinyl-CoA. 2 Reduced ferredoxin + Succinyl-CoA + CO2 + 2 H+ <=> 2 Oxidized ferredoxin + 2-Oxoglutarate + CoA (R01197, EC 1.2.7.11, 1.2.7.3). Catalysed by 2-oxoglutarate/2-oxoacid ferredoxin oxidoreductase subunit alpha: oorA (HPSJM_02985); 2-oxoglutarate/2-oxoacid ferredoxin oxidoreductase subunit beta: oorB (HPSJM_02990); 2-oxoglutarate ferredoxin oxidoreductase subunit delta: oorD (HPSJM_02980); 2-oxoglutarate ferredoxin oxidoreductase subunit gamma: oorC (HPSJM_02995).
(7) Succinyl-CoA <=> Succinate. Reaction R00405 or R00432 or R00727 or R10343. No gene is listed for this step.
(8) Succinate <=> Fumarate. Quinone + Succinate <=> Hydroquinone + Fumarate (R02164, EC 1.3.5.1). Catalysed by succinate dehydrogenase flavoprotein subunit: HPSJM_01045; succinate dehydrogenase iron-sulfur subunit: frdB (HPSJM_01040); succinate dehydrogenase subunit C: HPSJM_01050.
(9) Fumarate <=> (S)-Malate. (S)-Malate <=> Fumarate + H2O (R01082, EC 4.2.1.2). Catalysed by fumarate hydratase, class II: fumC (HPSJM_06645).
(10) (S)-Malate <=> Oxaloacetate. (S)-Malate + Quinone <=> Oxaloacetate + Hydroquinone (R00361, EC 1.1.5.4). Catalysed by malate dehydrogenase (quinone): HPSJM_00490.

Reaction sequence 32 (genes listed for only part of it)
(1) CO2 + D-Ribulose 1,5-bisphosphate <=> 3-Phospho-D-glycerate. Reaction R00024. No gene is listed for this step.
(2) 3-Phospho-D-glycerate <=> 3-Phospho-D-glyceroyl phosphate. ATP + 3-Phospho-D-glycerate <=> ADP + 3-Phospho-D-glyceroyl phosphate (R01512, EC 2.7.2.3). Catalysed by phosphoglycerate kinase: pgk (HPSJM_06740).
(3) 3-Phospho-D-glyceroyl phosphate <=> D-Glyceraldehyde 3-phosphate. D-Glyceraldehyde 3-phosphate + Orthophosphate + NAD+ <=> 3-Phospho-D-glyceroyl phosphate + NADH + H+ (R01061, EC 1.2.1.12). Catalysed by glyceraldehyde 3-phosphate dehydrogenase (phosphorylating): HPSJM_04690, HPSJM_06745.
(4) D-Glyceraldehyde 3-phosphate <=> Glycerone phosphate (R01015, EC 5.3.1.1). Catalysed by triosephosphate isomerase (TIM): tpiA (HPSJM_01055).
(5) D-Glyceraldehyde 3-phosphate + Glycerone phosphate <=> D-Fructose 1,6-bisphosphate. D-Fructose 1,6-bisphosphate <=> Glycerone phosphate + D-Glyceraldehyde 3-phosphate (R01068, EC 4.1.2.13). Catalysed by fructose-bisphosphate aldolase, class II: HPSJM_00950.
(6) D-Fructose 1,6-bisphosphate <=> D-Fructose 6-phosphate. D-Fructose 1,6-bisphosphate + H2O <=> D-Fructose 6-phosphate + Orthophosphate (R00762, EC 3.1.3.11). Catalysed by fructose-1,6-bisphosphatase I: HPSJM_07930.
(7) D-Fructose 6-phosphate + D-Glyceraldehyde 3-phosphate <=> D-Erythrose 4-phosphate + D-Xylulose 5-phosphate. Reaction R01067 (HPSJM_01905), as in step 1 of reaction sequence 15.
(8) D-Erythrose 4-phosphate + Glycerone phosphate <=> Sedoheptulose 1,7-bisphosphate. Sedoheptulose 1,7-bisphosphate <=> Glycerone phosphate + D-Erythrose 4-phosphate (R01829, EC 4.1.2.13). Catalysed by fructose-bisphosphate aldolase, class II: HPSJM_00950.
(9) From the product of step 7: D-Erythrose 4-phosphate + D-Fructose 6-phosphate <=> Sedoheptulose 7-phosphate + D-Glyceraldehyde 3-phosphate. Reaction R08575 (HPSJM_07625), as in step 2 of reaction sequence 15.
(10) From the product of step 8: Sedoheptulose 1,7-bisphosphate <=> Sedoheptulose 7-phosphate. Reaction R01845. No gene is listed for this step.
(11) Sedoheptulose 7-phosphate + D-Glyceraldehyde 3-phosphate <=> D-Ribose 5-phosphate + D-Xylulose 5-phosphate. Reaction R01641 (HPSJM_01905), as in step 3 of reaction sequence 15.
(12) D-Ribose 5-phosphate <=> D-Ribulose 5-phosphate. Reaction R01056 (HPSJM_02905), as in step 5 of reaction sequence 15.
(13) From the product of step 11: D-Xylulose 5-phosphate <=> D-Ribulose 5-phosphate. Reaction R01529 (HPSJM_07925), as in step 4 of reaction sequence 15.
(14) D-Ribulose 5-phosphate <=> D-Ribulose 1,5-bisphosphate. Reaction R01523. No gene is listed for this step.

Reaction sequence 33 (genes listed for only part of it)
(1) beta-D-Glucose 6-phosphate <=> D-Glucono-1,5-lactone 6-phosphate. Reaction R02736 (HPSJM_05435), as in step 1 of reaction sequence 23. Alternatively: beta-D-Glucose 6-phosphate + NAD+ <=> D-Glucono-1,5-lactone 6-phosphate + NADH + H+ (R10907, EC 1.1.1.363). Catalysed by glucose-6-phosphate 1-dehydrogenase: HPSJM_05435.
(2) D-Glucono-1,5-lactone 6-phosphate <=> 6-Phospho-D-gluconate. Reaction R02035 (HPSJM_05440), as in step 2 of reaction sequence 23.
(3) 6-Phospho-D-gluconate <=> D-Ribulose 5-phosphate. Reaction R01528 or R10221. No gene is listed for this step.
(4) D-Ribulose 5-phosphate <=> D-Xylulose 5-phosphate. Reaction R01529 (HPSJM_07925), as in step 4 of reaction sequence 15.
(5) From the product of step 3: D-Ribulose 5-phosphate <=> D-Ribose 5-phosphate. Reaction R01056 (HPSJM_02905), as in step 5 of reaction sequence 15.
(6) D-Ribose 5-phosphate + D-Xylulose 5-phosphate <=> Sedoheptulose 7-phosphate + D-Glyceraldehyde 3-phosphate. Reaction R01641 (HPSJM_01905), as in step 3 of reaction sequence 15.
(7) Sedoheptulose 7-phosphate + D-Glyceraldehyde 3-phosphate <=> D-Erythrose 4-phosphate + D-Fructose 6-phosphate. Reaction R08575 (HPSJM_07625), as in step 2 of reaction sequence 15.
(8) D-Erythrose 4-phosphate + D-Xylulose 5-phosphate <=> D-Fructose 6-phosphate + D-Glyceraldehyde 3-phosphate. Reaction R01067 (HPSJM_01905), as in step 1 of reaction sequence 15.
(9) D-Fructose 6-phosphate <=> alpha-D-Glucose 6-phosphate. alpha-D-Glucose 6-phosphate <=> D-Fructose 6-phosphate (R13199, EC 5.3.1.9). Catalysed by glucose-6-phosphate isomerase: pgi (HPSJM_05795).
(10) alpha-D-Glucose 6-phosphate <=> beta-D-Glucose 6-phosphate (R02739, EC 5.3.1.9). Catalysed by glucose-6-phosphate isomerase: pgi.

Reaction sequence 34 (genes listed for only part of it)
(1) GTP <=> Formamidopyrimidine nucleoside triphosphate. Reaction R00428 (folE, HPSJM_04890), as in step 1 of reaction sequence 4.
(2) Formamidopyrimidine nucleoside triphosphate <=> 2,5-Diaminopyrimidine nucleoside triphosphate. Reaction R05046 (folE, HPSJM_04890), as in step 2 of reaction sequence 4.
(3) 2,5-Diaminopyrimidine nucleoside triphosphate <=> 2,5-Diamino-6-(5'-triphosphoryl-3',4'-trihydroxy-2'-oxopentyl)-amino-4-oxopyrimidine. Reaction R05048 (folE, HPSJM_04890), as in step 3 of reaction sequence 4.
(4) 2,5-Diamino-6-(5'-triphosphoryl-3',4'-trihydroxy-2'-oxopentyl)-amino-4-oxopyrimidine <=> 7,8-Dihydroneopterin 3'-triphosphate. Reaction R04639 (folE, HPSJM_04890), as in step 4 of reaction sequence 4.
(5) 7,8-Dihydroneopterin 3'-triphosphate <=> Dihydroneopterin phosphate. Reaction R04638. No gene is listed for this step.
(6) Dihydroneopterin phosphate <=> 7,8-Dihydroneopterin. Reaction R04621. No gene is listed for this step.
(7) 7,8-Dihydroneopterin <=> 6-(Hydroxymethyl)-7,8-dihydropterin. 7,8-Dihydroneopterin <=> Glycolaldehyde + 6-(Hydroxymethyl)-7,8-dihydropterin (R03504, EC 4.1.2.25). Catalysed by 7,8-dihydroneopterin aldolase/epimerase/oxygenase: HPSJM_07705.
(8) 6-(Hydroxymethyl)-7,8-dihydropterin <=> 6-Hydroxymethyl-7,8-dihydropterin diphosphate. ATP + 6-(Hydroxymethyl)-7,8-dihydropterin <=> AMP + 6-Hydroxymethyl-7,8-dihydropterin diphosphate (R03503, EC 2.7.6.3). Catalysed by 2-amino-4-hydroxy-6-hydroxymethyldihydropteridine diphosphokinase: HPSJM_02175.
(9) From the product of step 7: 6-(Hydroxymethyl)-7,8-dihydropterin <=> Dihydropteroate. 6-(Hydroxymethyl)-7,8-dihydropterin + 4-Aminobenzoate <=> Dihydropteroate + H2O (R03066, EC 2.5.1.15). Catalysed by dihydropteroate synthase: HPSJM_06150.
(10) From the product of step 8: 6-Hydroxymethyl-7,8-dihydropterin diphosphate <=> Dihydropteroate. 6-Hydroxymethyl-7,8-dihydropterin diphosphate + 4-Aminobenzoate <=> Diphosphate + Dihydropteroate (R03067, EC 2.5.1.15). Catalysed by dihydropteroate synthase: HPSJM_06150.
(11) Dihydropteroate <=> Dihydrofolate. ATP + Dihydropteroate + L-Glutamate <=> ADP + Orthophosphate + Dihydrofolate (R02237, EC 6.3.2.12, 6.3.2.17). Catalysed by dihydrofolate synthase / folylpolyglutamate synthase: HPSJM_07990.
(12) Dihydrofolate <=> Tetrahydrofolate. Reaction R00936 or R00939. No gene is listed for this step.

Reaction sequence 35 (genes listed for only part of it)
(1) UDP-N-acetyl-alpha-D-glucosamine <=> UDP-3-O-(3-hydroxytetradecanoyl)-N-acetylglucosamine. (3R)-3-Hydroxytetradecanoyl-[acyl-carrier protein] + UDP-N-acetyl-alpha-D-glucosamine <=> Acyl-carrier protein + UDP-3-O-(3-hydroxytetradecanoyl)-N-acetylglucosamine (R04567, EC 2.3.1.129). Catalysed by UDP-N-acetylglucosamine acyltransferase: HPSJM_07060.
(2) UDP-3-O-(3-hydroxytetradecanoyl)-N-acetylglucosamine <=> UDP-3-O-(3-hydroxytetradecanoyl)-D-glucosamine. UDP-3-O-(3-hydroxytetradecanoyl)-N-acetylglucosamine + H2O <=> UDP-3-O-(3-hydroxytetradecanoyl)-D-glucosamine + Acetate (R04587, EC 3.5.1.108). Catalysed by UDP-3-O-[3-hydroxymyristoyl] N-acetylglucosamine deacetylase: lpxC (HPSJM_02085).
(3) UDP-3-O-(3-hydroxytetradecanoyl)-D-glucosamine <=> UDP-2,3-bis(3-hydroxytetradecanoyl)glucosamine. UDP-3-O-(3-hydroxytetradecanoyl)-D-glucosamine + (3R)-3-Hydroxytetradecanoyl-[acyl-carrier protein] <=> UDP-2,3-bis(3-hydroxytetradecanoyl)glucosamine + Acyl-carrier protein (R04550, EC 2.3.1.191). Catalysed by UDP-3-O-[3-hydroxymyristoyl] glucosamine N-acyltransferase: lpxD (HPSJM_01065).
(4) UDP-2,3-bis(3-hydroxytetradecanoyl)glucosamine <=> Lipid X. UDP-2,3-bis(3-hydroxytetradecanoyl)glucosamine + H2O <=> UMP + Lipid X (R04549, EC 3.6.1.54). Catalysed by UDP-2,3-diacylglucosamine hydrolase: HPSJM_05215.
(5) UDP-2,3-bis(3-hydroxytetradecanoyl)glucosamine + Lipid X <=> Lipid A disaccharide. UDP-2,3-bis(3-hydroxytetradecanoyl)glucosamine + Lipid X <=> UDP + Lipid A disaccharide (R04606, EC 2.4.1.182). Catalysed by lipid-A-disaccharide synthase: HPSJM_04400.
(6) Lipid A disaccharide <=> 2,3,2'3'-Tetrakis(3-hydroxytetradecanoyl)-D-glucosaminyl-1,6-beta-D-glucosamine 1,4'-bisphosphate. ATP + Lipid A disaccharide <=> ADP + 2,3,2'3'-Tetrakis(3-hydroxytetradecanoyl)-D-glucosaminyl-1,6-beta-D-glucosamine 1,4'-bisphosphate (R04657, EC 2.7.1.130). Catalysed by tetraacyldisaccharide 4'-kinase: lpxK (HPSJM_01760).
(7) 2,3,2'3'-Tetrakis(3-hydroxytetradecanoyl)-D-glucosaminyl-1,6-beta-D-glucosamine 1,4'-bisphosphate <=> 3-Deoxy-D-manno-octulosonyl-lipid IV(A). 2,3,2'3'-Tetrakis(3-hydroxytetradecanoyl)-D-glucosaminyl-1,6-beta-D-glucosamine 1,4'-bisphosphate + CMP-3-deoxy-D-manno-octulosonate <=> 3-Deoxy-D-manno-octulosonyl-lipid IV(A) + CMP (R04658, EC 2.4.99.12). Catalysed by 3-deoxy-D-manno-octulosonic-acid transferase: HPSJM_04880.
(8) 3-Deoxy-D-manno-octulosonyl-lipid IV(A) <=> KDO2-lipid IVA. 3-Deoxy-D-manno-octulosonyl-lipid IV(A) + CMP-3-deoxy-D-manno-octulosonate <=> KDO2-lipid IVA + CMP (R05074, EC 2.4.99.13). Catalysed by 3-deoxy-D-manno-octulosonic-acid transferase: HPSJM_04880.
(9) KDO2-lipid IVA <=> Lauroyl-KDO2-lipid IV(A). Dodecanoyl-[acyl-carrier protein] + KDO2-lipid IVA <=> Lauroyl-KDO2-lipid IV(A) + Acyl-carrier protein (R05146, EC 2.3.1.241). Catalysed by Kdo2-lipid IVA lauroyltransferase/acyltransferase: HPSJM_01515.
(10) Lauroyl-KDO2-lipid IV(A) <=> KDO2-lipid A. Reaction R05075. No gene is listed for this step.

Reaction sequence 36 (genes listed for only part of it)
(1) L-Aspartate <=> 4-Phospho-L-aspartate. Reaction R00480 (HPSJM_06135), as in step 1 of reaction sequence 9.
(2) 4-Phospho-L-aspartate <=> L-Aspartate 4-semialdehyde. Reaction R02291 (HPSJM_05945), as in step 2 of reaction sequence 9.
(3) L-Aspartate 4-semialdehyde <=> (2S,4S)-4-Hydroxy-2,3,4,5-tetrahydrodipicolinate. L-Aspartate 4-semialdehyde + Pyruvate <=> (2S,4S)-4-Hydroxy-2,3,4,5-tetrahydrodipicolinate + H2O (R10147, EC 4.3.3.7). Catalysed by 4-hydroxy-tetrahydrodipicolinate synthase: HPSJM_02285.
(4) (2S,4S)-4-Hydroxy-2,3,4,5-tetrahydrodipicolinate <=> 2,3,4,5-Tetrahydrodipicolinate. 2,3,4,5-Tetrahydrodipicolinate + NAD+ + H2O <=> (2S,4S)-4-Hydroxy-2,3,4,5-tetrahydrodipicolinate + NADH + H+ (R04198, EC 1.17.1.8). Catalysed by 4-hydroxy-tetrahydrodipicolinate reductase: HPSJM_02545. Alternatively: 2,3,4,5-Tetrahydrodipicolinate + NADP+ + H2O <=> (2S,4S)-4-Hydroxy-2,3,4,5-tetrahydrodipicolinate + NADPH + H+ (R04199, EC 1.17.1.8). Catalysed by 4-hydroxy-tetrahydrodipicolinate reductase: HPSJM_02545.
(5) 2,3,4,5-Tetrahydrodipicolinate <=> N-Succinyl-2-L-amino-6-oxoheptanedioate. Succinyl-CoA + 2,3,4,5-Tetrahydrodipicolinate + H2O <=> CoA + N-Succinyl-2-L-amino-6-oxoheptanedioate (R04365, EC 2.3.1.117). Catalysed by 2,3,4,5-tetrahydropyridine-2,6-dicarboxylate N-succinyltransferase: HPSJM_03180.
(6) N-Succinyl-2-L-amino-6-oxoheptanedioate <=> N-Succinyl-LL-2,6-diaminoheptanedioate. Reaction R04475. No gene is listed for this step.
(7) N-Succinyl-LL-2,6-diaminoheptanedioate <=> LL-2,6-Diaminoheptanedioate. N-Succinyl-LL-2,6-diaminoheptanedioate + H2O <=> Succinate + LL-2,6-Diaminoheptanedioate (R02734, EC 3.5.1.18). Catalysed by succinyl-diaminopimelate desuccinylase: HPSJM_01165.
(8) LL-2,6-Diaminoheptanedioate <=> meso-2,6-Diaminoheptanedioate (R02735, EC 5.1.1.7). Catalysed by diaminopimelate epimerase: dapF (HPSJM_02865).
(9) meso-2,6-Diaminoheptanedioate <=> L-Lysine. meso-2,6-Diaminoheptanedioate <=> L-Lysine + CO2 (R00451, EC 4.1.1.20). Catalysed by diaminopimelate decarboxylase: HPSJM_01565.

Reaction sequence 37 (genes listed for only part of it)
(1) Malonyl-[acyl-carrier protein] <=> Malonyl-[acp] methyl ester. S-Adenosyl-L-methionine + Malonyl-[acyl-carrier protein] <=> S-Adenosyl-L-homocysteine + Malonyl-[acp] methyl ester (R09543, EC 2.1.1.197). Catalysed by malonyl-CoA O-methyltransferase: HPSJM_06270.
(2) Malonyl-[acp] methyl ester <=> 3-Ketoglutaryl-[acp] methyl ester. Malonyl-[acp] methyl ester + Malonyl-[acyl-carrier protein] <=> 3-Ketoglutaryl-[acp] methyl ester + CO2 + Acyl-carrier protein (R10115, EC 2.3.1.179). Catalysed by 3-oxoacyl-[acyl-carrier-protein] synthase II: HPSJM_02830.
(3) 3-Ketoglutaryl-[acp] methyl ester <=> 3-Hydroxyglutaryl-[acp] methyl ester. 3-Ketoglutaryl-[acp] methyl ester + NADPH + H+ <=> 3-Hydroxyglutaryl-[acp] methyl ester + NADP+ (R10116, EC 1.1.1.100). Catalysed by 3-oxoacyl-[acyl-carrier protein] reductase: fabG.
(4) 3-Hydroxyglutaryl-[acp] methyl ester <=> Enoylglutaryl-[acp] methyl ester. 3-Hydroxyglutaryl-[acp] methyl ester <=> Enoylglutaryl-[acp] methyl ester + H2O (R10117, EC 4.2.1.59). Catalysed by 3-hydroxyacyl-[acyl-carrier-protein] dehydratase: fabZ.
(5) Enoylglutaryl-[acp] methyl ester <=> Glutaryl-[acp] methyl ester. Enoylglutaryl-[acp] methyl ester + NADPH + H+ <=> Glutaryl-[acp] methyl ester + NADP+ (R10118, EC 1.3.1.10). Catalysed by enoyl-[acyl-carrier protein] reductase I: HPSJM_01060.
(6) Glutaryl-[acp] methyl ester <=> 3-Ketopimeloyl-[acp] methyl ester. Glutaryl-[acp] methyl ester + Malonyl-[acyl-carrier protein] <=> 3-Ketopimeloyl-[acp] methyl ester + CO2 + Acyl-carrier protein (R10119, EC 2.3.1.179). Catalysed by 3-oxoacyl-[acyl-carrier-protein] synthase II: HPSJM_02830.
(7) 3-Ketopimeloyl-[acp] methyl ester <=> 3-Hydroxypimeloyl-[acp] methyl ester. 3-Ketopimeloyl-[acp] methyl ester + NADPH + H+ <=> 3-Hydroxypimeloyl-[acp] methyl ester + NADP+ (R10120, EC 1.1.1.100). Catalysed by 3-oxoacyl-[acyl-carrier protein] reductase: fabG.
(8) 3-Hydroxypimeloyl-[acp] methyl ester <=> Enoylpimeloyl-[acp] methyl ester. 3-Hydroxypimeloyl-[acp] methyl ester <=> Enoylpimeloyl-[acp] methyl ester + H2O (R10121, EC 4.2.1.59). Catalysed by 3-hydroxyacyl-[acyl-carrier-protein] dehydratase: fabZ.
(9) Enoylpimeloyl-[acp] methyl ester <=> Pimeloyl-[acyl-carrier protein] methyl ester. Enoylpimeloyl-[acp] methyl ester + NADPH + H+ <=> Pimeloyl-[acyl-carrier protein] methyl ester + NADP+ (R10122, EC 1.3.1.10). Catalysed by enoyl-[acyl-carrier protein] reductase I: HPSJM_01060.
(10) Pimeloyl-[acyl-carrier protein] methyl ester <=> Pimeloyl-[acyl-carrier protein]. Reaction R09725. No gene is listed for this step.

Reaction sequence 38 (genes listed for only part of it)
(1) GTP <=> 2,5-Diamino-6-(5-phospho-D-ribosylamino)pyrimidin-4(3H)-one. GTP + 4 H2O <=> Formate + 2,5-Diamino-6-(5-phospho-D-ribosylamino)pyrimidin-4(3H)-one + 2 Orthophosphate (R00425, EC 3.5.4.25). Catalysed by GTP cyclohydrolase II: ribA (HPSJM_04060); 3,4-dihydroxy 2-butanone 4-phosphate synthase / GTP cyclohydrolase II: HPSJM_04070.
(2) 2,5-Diamino-6-(5-phospho-D-ribosylamino)pyrimidin-4(3H)-one <=> 5-Amino-6-(5'-phosphoribosylamino)uracil. 2,5-Diamino-6-(5-phospho-D-ribosylamino)pyrimidin-4(3H)-one + H2O <=> 5-Amino-6-(5'-phosphoribosylamino)uracil + Ammonia (R03459, EC 3.5.4.26). Catalysed by diaminohydroxyphosphoribosylaminopyrimidine deaminase / 5-amino-6-(5-phosphoribosylamino)uracil reductase: HPSJM_07680.
(3) 5-Amino-6-(5'-phosphoribosylamino)uracil <=> 5-Amino-6-(5'-phospho-D-ribitylamino)uracil. 5-Amino-6-(5'-phospho-D-ribitylamino)uracil + NADP+ <=> 5-Amino-6-(5'-phosphoribosylamino)uracil + NADPH + H+ (R03458, EC 1.1.1.193). Catalysed by diaminohydroxyphosphoribosylaminopyrimidine deaminase / 5-amino-6-(5-phosphoribosylamino)uracil reductase: HPSJM_07680.
(4) 5-Amino-6-(5'-phospho-D-ribitylamino)uracil <=> 5-Amino-6-(1-D-ribitylamino)uracil. Reaction R07280. No gene is listed for this step.
(5) New starting compound: D-Ribulose 5-phosphate <=> L-3,4-Dihydroxybutan-2-one 4-phosphate. D-Ribulose 5-phosphate <=> L-3,4-Dihydroxybutan-2-one 4-phosphate + Formate (R07281, EC 4.1.99.12). Catalysed by 3,4-dihydroxy 2-butanone 4-phosphate synthase / GTP cyclohydrolase II: HPSJM_04070.
(6) 5-Amino-6-(1-D-ribitylamino)uracil + L-3,4-Dihydroxybutan-2-one 4-phosphate <=> 6,7-Dimethyl-8-(D-ribityl)lumazine. 5-Amino-6-(1-D-ribitylamino)uracil + L-3,4-Dihydroxybutan-2-one 4-phosphate <=> 6,7-Dimethyl-8-(D-ribityl)lumazine + 2 H2O + Orthophosphate (R04457, EC 2.5.1.78). Catalysed by 6,7-dimethyl-8-ribityllumazine synthase: ribH (HPSJM_00010).
(7) 6,7-Dimethyl-8-(D-ribityl)lumazine <=> Riboflavin. 2 6,7-Dimethyl-8-(D-ribityl)lumazine <=> Riboflavin + 5-Amino-6-(1-D-ribitylamino)uracil (R00066, EC 2.5.1.9). Catalysed by riboflavin synthase: HPSJM_08135.
(8) Riboflavin <=> FMN. ATP + Riboflavin <=> ADP + FMN (R00549, EC 2.7.1.26). Catalysed by riboflavin kinase / FMN adenylyltransferase: HPSJM_01910.
(9) FMN <=> FAD. ATP + FMN <=> Diphosphate + FAD (R00161, EC 2.7.7.2). Catalysed by riboflavin kinase / FMN adenylyltransferase: HPSJM_01910.

Reaction sequence 39 (genes listed for only part of it)
(1) alpha-D-Glucose <=> alpha-D-Glucose 6-phosphate. Reaction R01786 (glk), as in step 1 of reaction sequence 26.
(2) alpha-D-Glucose 6-phosphate <=> D-Fructose 6-phosphate. Reaction R13199 (pgi), as in step 9 of reaction sequence 33.
(3) D-Fructose 6-phosphate <=> D-Fructose 1,6-bisphosphate. Reaction R00756 or R05805. No gene is listed for this step.
(4) D-Fructose 1,6-bisphosphate <=> Glycerone phosphate + D-Glyceraldehyde 3-phosphate. Reaction R01068 (HPSJM_00950), as in step 5 of reaction sequence 32.
(5) Glycerone phosphate <=> D-Glyceraldehyde 3-phosphate. Reaction R01015 (tpiA), as in step 4 of reaction sequence 32.
(6) D-Glyceraldehyde 3-phosphate <=> 3-Phospho-D-glyceroyl phosphate. Reaction R01061 (HPSJM_04690, HPSJM_06745), as in step 3 of reaction sequence 32.
(7) 3-Phospho-D-glyceroyl phosphate <=> 3-Phospho-D-glycerate. Reaction R01512 (pgk), as in step 2 of reaction sequence 32.
(8) 3-Phospho-D-glycerate <=> 2-Phospho-D-glycerate. 2-Phospho-D-glycerate <=> 3-Phospho-D-glycerate (R01518, EC 5.4.2.12). Catalysed by 2,3-bisphosphoglycerate-independent phosphoglycerate mutase: HPSJM_04975.
(9) 2-Phospho-D-glycerate <=> Phosphoenolpyruvate. 2-Phospho-D-glycerate <=> Phosphoenolpyruvate + H2O (R00658, EC 4.2.1.11). Catalysed by enolase 1/2/3: eno (HPSJM_00840).
(10) Phosphoenolpyruvate <=> Pyruvate. Reaction R00200. No gene is listed for this step.

Reaction sequence 40
(1) D-Glyceraldehyde 3-phosphate + Pyruvate <=> 1-Deoxy-D-xylulose 5-phosphate. Pyruvate + D-Glyceraldehyde 3-phosphate <=> 1-Deoxy-D-xylulose 5-phosphate + CO2 (R05636, EC 2.2.1.7). Catalysed by 1-deoxy-D-xylulose-5-phosphate synthase: HPSJM_01855.
(2) 1-Deoxy-D-xylulose 5-phosphate <=> 2-C-Methyl-D-erythritol 4-phosphate. 2-C-Methyl-D-erythritol 4-phosphate + NADP+ <=> 1-Deoxy-D-xylulose 5-phosphate + NADPH + H+ (R05688, EC 1.1.1.267). Catalysed by 1-deoxy-D-xylulose-5-phosphate reductoisomerase: HPSJM_01185.
(3) 2-C-Methyl-D-erythritol 4-phosphate <=> 4-(Cytidine 5'-diphospho)-2-C-methyl-D-erythritol. 2-C-Methyl-D-erythritol 4-phosphate + CTP <=> 4-(Cytidine 5'-diphospho)-2-C-methyl-D-erythritol + Diphosphate (R05633, EC 2.7.7.60). Catalysed by 2-C-methyl-D-erythritol 4-phosphate cytidylyltransferase / 2-C-methyl-D-erythritol 2,4-cyclodiphosphate synthase: ispDF (HPSJM_02255).
(4) 4-(Cytidine 5'-diphospho)-2-C-methyl-D-erythritol <=> 2-Phospho-4-(cytidine 5'-diphospho)-2-C-methyl-D-erythritol. 4-(Cytidine 5'-diphospho)-2-C-methyl-D-erythritol + ATP <=> 2-Phospho-4-(cytidine 5'-diphospho)-2-C-methyl-D-erythritol + ADP (R05634, EC 2.7.1.148). Catalysed by 4-diphosphocytidyl-2-C-methyl-D-erythritol kinase: HPSJM_07330.
(5) 2-Phospho-4-(cytidine 5'-diphospho)-2-C-methyl-D-erythritol <=> 2-C-Methyl-D-erythritol 2,4-cyclodiphosphate. 2-Phospho-4-(cytidine 5'-diphospho)-2-C-methyl-D-erythritol <=> 2-C-Methyl-D-erythritol 2,4-cyclodiphosphate + CMP (R05637, EC 4.6.1.12). Catalysed by 2-C-methyl-D-erythritol 4-phosphate cytidylyltransferase / 2-C-methyl-D-erythritol 2,4-cyclodiphosphate synthase: ispDF.
(6) 2-C-Methyl-D-erythritol 2,4-cyclodiphosphate <=> 1-Hydroxy-2-methyl-2-butenyl 4-diphosphate. 2-C-Methyl-D-erythritol 2,4-cyclodiphosphate + 2 Reduced ferredoxin <=> 1-Hydroxy-2-methyl-2-butenyl 4-diphosphate + H2O + 2 Oxidized ferredoxin (R08689, EC 1.17.7.1). Catalysed by (E)-4-hydroxy-3-methylbut-2-enyl-diphosphate synthase: ispG (HPSJM_03175). Alternatively: 1-Hydroxy-2-methyl-2-butenyl 4-diphosphate + H2O + Oxidized flavodoxin <=> 2-C-Methyl-D-erythritol 2,4-cyclodiphosphate + Reduced flavodoxin (R10859, EC 1.17.7.3). Catalysed by (E)-4-hydroxy-3-methylbut-2-enyl-diphosphate synthase: ispG.

The pathway described above: Metabolic pathways - Helicobacter pylori SJM180
KEGG pathway hpm01100
